Organism: Bos taurus
Category: Metabolic

Description:
A triglyceride (TG, triacylglycerol, TAG, or triacylglyceride) is an ester derived from glycerol and three fatty acids. Triglycerides are the main constituents of body fat in humans and other animals, as well as vegetable fat. They are also present in the blood to enable the bidirectional transference of adipose fat and blood glucose from the liver, and are a major component of human skin oils (Wikipedia). De novo biosynthesis of triglycerides is also known as the phosphatidic acid pathway, and it is mainly associated with the liver and adipose tissue. All membrane-localized enzymes are coloured dark green in the image. First, dihydroxyacetone phosphate (or glycerone phosphate) from glycolysis is used by the cytosolic enzyme glycerol-3-phosphate dehydrogenase [NAD(+)] to synthesize sn-glycerol 3-phosphate. Second, the mitochondrial outer membrane enzyme glycerol-3-phosphate acyltransferase esterifies an acyl-group to the sn-1 position of sn-glycerol 3-phosphate to form 1-acyl-sn-glycerol 3-phosphate (lysophosphatidic acid or LPA). The next three steps are localized to the endoplasmic reticulum membrane. The enzyme 1-acyl-sn-glycerol-3-phosphate acyltransferase converts LPA into phosphatidic acid (1,2-diacyl-sn-glycerol 3-phosphate) by esterifying an acyl-group to the sn-2 position of the glycerol backbone. Next, magnesium-dependent phosphatidate phosphatase catalyzes the conversion of phosphatidic acid into diacylglycerol. Last, the enzyme diacylglycerol O-acyltransferase synthesizes triacylglycerol from diacylglycerol and a fatty acyl-CoA.

Reactions:
1. NADH + Dihydroxyacetone phosphate + Hydrogen Ion => NAD + Glycerol 3-phosphate; catalyst: Glycerol-3-phosphate dehydrogenase [NAD(+)], cytoplasmic (GPD1)
2. Stearoyl-CoA + Glycerol 3-phosphate => Coenzyme A + LPA(18:0/0:0); catalyst: Dihydroxyacetone phosphate acyltransferase (GNPAT)
3. Transport: LPA(18:0/0:0) [Mitochondrial Outer Membrane] => LPA(18:0/0:0) [Endoplasmic Reticulum Membrane]
4. LPA(18:0/0:0) + Oleoyl-CoA => Coenzyme A + PA(18:0/18:1(9Z)); catalyst: 1-acyl-sn-glycerol-3-phosphate acyltransferase alpha (AGPAT1)
5. Water + PA(18:0/18:1(9Z)) => DG(18:0/18:1(9Z)/0:0) + Phosphate; catalyst: Lipin 1 (LPIN1)
6. DG(18:0/18:1(9Z)/0:0) + Eicosatetraenoyl-CoA => Coenzyme A + TG(18:0/18:1(9Z)/20:4(8Z,11Z,14Z,17Z)); catalyst: Diacylglycerol O-acyltransferase 1 (DGAT1)

Linked pathways:
Glycolysis via Dihydroxyacetone phosphate

Proteins:
Glycerol-3-phosphate dehydrogenase [NAD(+)], cytoplasmic (GPD1, Q5EA88); Dihydroxyacetone phosphate acyltransferase (GNPAT, A4IF87); Lipin 1 (LPIN1, E1BPE8); Diacylglycerol O-acyltransferase 1 (DGAT1, Q8MK44); 1-acyl-sn-glycerol-3-phosphate acyltransferase alpha (AGPAT1, Q95JH2)

Metabolites:
Coenzyme A; DG(18:0/18:1(9Z)/0:0); Dihydroxyacetone phosphate; Eicosatetraenoyl-CoA; Glycerol 3-phosphate; Hydrogen Ion; LPA(18:0/0:0); NAD; NADH; Oleoyl-CoA; PA(18:0/18:1(9Z)); Phosphate; Stearoyl-CoA; TG(18:0/18:1(9Z)/20:4(8Z,11Z,14Z,17Z)); Water

Pathway: De Novo Triacylglycerol Biosynthesis TG(18:0/18:1(9Z)/20:4(8Z,11Z,14Z,17Z)) (SMP0074605, PW075621)